# Phospholipid Biosynthesis CL(14:0/16:1(9Z)/18:1(9Z)/14:0) (SMP0602915)

Organism: Escherichia coli APEC O1
Category: Metabolite Pathway / Metabolic

## Description
Phospholipids are membrane components in E. coli. The major phospholipids of E. coli are phosphatidylethanolamine, phosphatidylglycerol, and cardiolipin. All phospholipids contain sn-glycerol-3-phosphate esterified with fatty acids at the sn-1 and sn-2 positions. The reaction starts from a glycerone phosphate (dihydroxyacetone phosphate) produced in glycolysis. The glycerone phosphate is transformed into an sn-glycerol 3-phosphate (glycerol 3 phosphate) by NADPH-driven glycerol-3-phosphate dehydrogenase. sn-Glycerol 3-phosphate is transformed to a 1-acyl-sn-glycerol 3-phosphate (lysophosphatidic acid). This can be achieved by an sn-glycerol-3-phosphate acyltransferase that interacts either with a long-chain acyl-CoA or with an acyl-[acp]. The 1-acyl-sn-glycerol 3-phosphate is transformed into a 1,2-diacyl-sn-glycerol 3-phosphate (phosphatidic acid) through a 1-acylglycerol-3-phosphate O-acyltransferase. This compound is then converted into a CPD-diacylglycerol through a CTP phosphatidate cytididyltransferase. CPD-diacylglycerol can be transformed either into an L-1-phosphatidylserine or an L-1-phosphatidylglycerol-phosphate through a phosphatidylserine synthase or a phosphatidylglycerophosphate synthase, respectively. The L-1-phosphatidylserine transforms into L-1-phosphatidylethanolamine through a phosphatidylserine decarboxylase. On the other hand, L-1-phosphatidylglycerol-phosphate gets transformed into an L-1-phosphatidyl-glycerol through a phosphatidylglycerophosphatase. These 2 products combine to produce a cardiolipin and an ethanolamine. The L-1 phosphatidyl-glycerol can also interact with cardiolipin synthase resulting in a glycerol and a cardiolipin.

## References
PMID 8041620, PMID 9278503, PMID 16738553, PMID 10074094, PMID 6251087, PMID 6997313, PMID 1557036, PMID 2995358, PMID 2002065, PMID 9205837, PMID 3042771, PMID 7610040, PMID 3003065, PMID 8195097, PMID 9097040, PMID 2846511, PMID 8940025